MetaCyc:5-aminoimidazole ribonucleotide biosynthesis I in an organism or community that the file does not name
Subsystem of Model Exported from COBRA Toolbox (emilpaulitz/PCM), a genome-scale metabolic model of an organism or community that the file does not name. It holds 9 reactions and 6 genes.

reaction | equation | compartment | EC | gene rule | PMID
FGAMAL_h: FGAM_L-glutamate amido-ligase | H2O, water + Adenosine 5-triphosphate + Glutamine + 5-phosphoribosyl-formylglycinamide + 713.928 prot_G00178 -> Adenosine 5-diphosphate + Orthophosphate + Glutamate + H+, proton + 5-phosphoribosyl-N-formyl glycineamidine | chloroplast | 6.3.5.3 | ATAre_1_1G65490 | -
R01072_EXP_1: 5-phosphoribosylamine:diphosphate phospho-alpha-D-ribosyltransferase (glutamate-amidating) | Diphosphate, Pyrophosphate + Glutamate + 5-phospho-beta-D-ribosylaminium + 0.00689196 prot_G00509 -> H2O, water + Glutamine + 5-Phosphoribosyl 1-pyrophosphate | chloroplast | 2.4.2.14 | ATAre_1_2G16350 | -
R01072_REV_EXP_1: 5-phosphoribosylamine:diphosphate phospho-alpha-D-ribosyltransferase (glutamate-amidating) (reversible) | H2O, water + Glutamine + 5-Phosphoribosyl 1-pyrophosphate + 0.00689196 prot_G00509 -> Diphosphate, Pyrophosphate + Glutamate + 5-phospho-beta-D-ribosylaminium | chloroplast | 2.4.2.14 | ATAre_1_2G16350 | -
R01072_EXP_2: 5-phosphoribosylamine:diphosphate phospho-alpha-D-ribosyltransferase (glutamate-amidating) | Diphosphate, Pyrophosphate + Glutamate + 5-phospho-beta-D-ribosylaminium + 0.00679554 prot_G01094 -> H2O, water + Glutamine + 5-Phosphoribosyl 1-pyrophosphate | chloroplast | 2.4.2.14 | ATAre_1_4G41440 | -
R01072_REV_EXP_2: 5-phosphoribosylamine:diphosphate phospho-alpha-D-ribosyltransferase (glutamate-amidating) (reversible) | H2O, water + Glutamine + 5-Phosphoribosyl 1-pyrophosphate + 0.00679554 prot_G01094 -> Diphosphate, Pyrophosphate + Glutamate + 5-phospho-beta-D-ribosylaminium | chloroplast | 2.4.2.14 | ATAre_1_4G41440 | -
R01072_EXP_3: 5-phosphoribosylamine:diphosphate phospho-alpha-D-ribosyltransferase (glutamate-amidating) | Diphosphate, Pyrophosphate + Glutamate + 5-phospho-beta-D-ribosylaminium + 0.00647596 prot_G01100 -> H2O, water + Glutamine + 5-Phosphoribosyl 1-pyrophosphate | chloroplast | 2.4.2.14 | ATAre_1_4G45370 | -
R01072_REV_EXP_3: 5-phosphoribosylamine:diphosphate phospho-alpha-D-ribosyltransferase (glutamate-amidating) (reversible) | H2O, water + Glutamine + 5-Phosphoribosyl 1-pyrophosphate + 0.00647596 prot_G01100 -> Diphosphate, Pyrophosphate + Glutamate + 5-phospho-beta-D-ribosylaminium | chloroplast | 2.4.2.14 | ATAre_1_4G45370 | -
PRAGL_h: PRAM_GAR lygase | Adenosine 5-triphosphate + Glycine + 5-phospho-beta-D-ribosylaminium + 1.86004 prot_G00093 -> Adenosine 5-diphosphate + Orthophosphate + H+, proton + 5-phosphoribosylglycineamide | chloroplast | 6.3.4.13 | ATAre_1_1G18690 | -
FPAL_h: 2-Formamido-5-phospo-ribosyl acetamide cyclo-ligase | Adenosine 5-triphosphate + 5-phosphoribosyl-N-formyl glycineamidine + 2.39708 prot_G00865 -> Adenosine 5-diphosphate + Orthophosphate + H+, proton + 5-Aminoimidazole ribonucleotide | chloroplast | 6.3.3.1 | ATAre_1_3G50050 | -